Gut microbiome atlas model msp_0123: Glutathione metabolism
Organism: Prevotella sp. CAG:520 (metagenomic species pangenome msp_0123)
6 reactions.
The model file names no subsystems; reactions are grouped by the subsystem or pathway that their identifiers have in BiGG, VMH, KEGG or MetaCyc, so a group may be only a fragment of its pathway.

1. Isocitrate:NADP+ oxidoreductase (decarboxylating) (rxn00198), EC 1.1.1.42
   NADP + Isocitrate -> NADPH + CO2 + 2-Oxoglutarate  (cytosol)

2. Glutathione:hydrogen-peroxide oxidoreductase (rxn00205), EC 1.11.1.9
   H2O2 + 2 GSH -> 2 H2O + Oxidized glutathione  (cytosol)

3. glutathione hydralase (periplasmic) (rxn00350), EC 2.3.2.2, 3.4.11.4
   H2O + GSH <-> L-Glutamate + Cys-Gly  (cytosol)

4. membrane alanyl aminopeptidase (rxn00650), EC 3.4.11.2, 3.4.11.1, 3.4.11.23, 3.4.13.3
   H2O + Cys-Gly <-> Glycine + L-Cysteine  (cytosol)

5. 2'-deoxyribonucleoside-diphosphate:tryparedoxin-disulfide (rxn12053), EC 1.17.4.1
   H2O + 2'-Deoxyribonucleoside diphosphate + Tryparedoxin disulfide -> 2 H+ + Ribonucleoside diphosphate + Tryparedoxin  (cytosol)

6. 2'-deoxyribonucleoside-diphosphate:trypanothione-disulfide (rxn12054), EC 1.17.4.1
   TSH + Ribonucleoside diphosphate -> H2O + TSST + 2'-Deoxyribonucleoside diphosphate  (cytosol)